Biosynthesis of nucleotide sugars - Maribacter cobaltidurans
KEGG pathway marb01250
Organism: Maribacter cobaltidurans (Prokaryotes > Bacteria > Bacteroidota > Maribacter)
Genes are placed on KEGG's reference pathway by orthology. The organism may not use every step.
Class: Pathway map

## CMP-KDO biosynthesis, ribulose-5P => CMP-KDO (module M00063, complete in this genome)
Step 1: D-Ribulose 5-phosphate => D-Arabinose 5-phosphate. D-Arabinose 5-phosphate <=> D-Ribulose 5-phosphate (R01530, EC 5.3.1.13). Catalysed by arabinose-5-phosphate isomerase: CJ263_01595.
Step 2: D-Arabinose 5-phosphate => 3-Deoxy-D-manno-octulosonate 8-phosphate. 3-Deoxy-D-manno-octulosonate 8-phosphate + Orthophosphate <=> Phosphoenolpyruvate + D-Arabinose 5-phosphate + H2O (R03254, EC 2.5.1.55). Catalysed by 2-dehydro-3-deoxyphosphooctonate aldolase (KDO 8-P synthase): CJ263_03025.
Step 3: 3-Deoxy-D-manno-octulosonate 8-phosphate => 3-Deoxy-D-manno-octulosonate. 3-Deoxy-D-manno-octulosonate 8-phosphate + H2O <=> 3-Deoxy-D-manno-octulosonate + Orthophosphate (R03350, EC 3.1.3.45). Catalysed by 3-deoxy-D-manno-octulosonate 8-phosphate phosphatase (KDO 8-P phosphatase): CJ263_19885.
Step 4: 3-Deoxy-D-manno-octulosonate => CMP-3-deoxy-D-manno-octulosonate. CTP + 3-Deoxy-D-manno-octulosonate <=> Diphosphate + CMP-3-deoxy-D-manno-octulosonate (R03351, EC 2.7.7.38). Catalysed by 3-deoxy-manno-octulosonate cytidylyltransferase (CMP-KDO synthetase): kdsB (CJ263_15135).

## dTDP-L-Rha biosynthesis, Glc-1P => dTDP-L-Rha (module M00793, complete in this genome)
Step 1: D-Glucose 1-phosphate => dTDP-glucose. dTTP + D-Glucose 1-phosphate <=> Diphosphate + dTDP-glucose (R02328, EC 2.7.7.24). Catalysed by glucose-1-phosphate thymidylyltransferase: rfbA (CJ263_08170).
Step 2: dTDP-glucose => dTDP-4-oxo-6-deoxy-D-glucose. dTDP-glucose <=> dTDP-4-oxo-6-deoxy-D-glucose + H2O (R06513, EC 4.2.1.46). Catalysed by dTDP-glucose 4,6-dehydratase: CJ263_08060, rfbB (CJ263_08175).
Step 3: dTDP-4-oxo-6-deoxy-D-glucose <=> dTDP-4-dehydro-beta-L-rhamnose (R06514, EC 5.1.3.13). Catalysed by dTDP-4-dehydrorhamnose 3,5-epimerase: rfbC (CJ263_05090).
Step 4: dTDP-4-dehydro-beta-L-rhamnose => dTDP-L-rhamnose. dTDP-L-rhamnose + NADP+ <=> dTDP-4-dehydro-beta-L-rhamnose + NADPH + H+ (R02777, EC 1.1.1.133). Catalysed by dTDP-4-dehydrorhamnose reductase: rfbD (CJ263_05085).

## UDP-GalNAcA biosynthesis, UDP-GlcNAc => UDP-GalNAcA (module M01036, complete in this genome)
Step 1: UDP-N-acetyl-alpha-D-glucosamine => UDP-N-acetyl-2-amino-2-deoxy-D-glucuronate. UDP-N-acetyl-alpha-D-glucosamine + 2 NAD+ + H2O <=> UDP-N-acetyl-2-amino-2-deoxy-D-glucuronate + 2 NADH + 2 H+ (R00421, EC 1.1.1.136). Catalysed by UDP-N-acetyl-D-glucosamine/UDP-N-acetyl-D-galactosamine dehydrogenase: CJ263_00550.
Step 2: UDP-N-acetyl-2-amino-2-deoxy-D-glucuronate <=> UDP-N-acetyl-D-galactosaminuronic acid (R08706, EC 5.1.3.45). Catalysed by UDP-N-acetylglucosamine/UDP-N-acetyl-alpha-D-glucosaminouronate 4-epimerase: CJ263_00545.
Step 3: From the substrate of step 1: UDP-N-acetyl-alpha-D-glucosamine <=> UDP-N-acetyl-D-galactosamine (R00418, EC 5.1.3.7). Catalysed by UDP-N-acetylglucosamine/UDP-N-acetyl-alpha-D-glucosaminouronate 4-epimerase: CJ263_00545.
Step 4: UDP-N-acetyl-D-galactosamine => UDP-N-acetyl-D-galactosaminuronic acid. UDP-N-acetyl-D-galactosamine + 2 NAD+ + H2O <=> UDP-N-acetyl-D-galactosaminuronic acid + 2 NADH + 2 H+ (R06894, EC 1.1.1.-). Catalysed by UDP-N-acetyl-D-glucosamine/UDP-N-acetyl-D-galactosamine dehydrogenase: CJ263_00550.

## CMP-Leg5Ac7Ac biosynthesis, UDP-BacNAc4NAc => CMP-Leg5Ac7Ac (module M01011, complete in this genome)
Step 1: UDP-N,N'-diacetylbacillosamine => 2,4-Diacetamido-2,4,6-trideoxy-D-mannopyranose. UDP-N,N'-diacetylbacillosamine + H2O <=> UDP + 2,4-Diacetamido-2,4,6-trideoxy-D-mannopyranose (R10187, EC 3.2.1.184). Catalysed by GDP/UDP-N,N'-diacetylbacillosamine 2-epimerase (hydrolysing): neuC (CJ263_08135).
Step 2: 2,4-Diacetamido-2,4,6-trideoxy-D-mannopyranose => N,N'-Diacetyllegionaminate. 2,4-Diacetamido-2,4,6-trideoxy-D-mannopyranose + Phosphoenolpyruvate + H2O <=> N,N'-Diacetyllegionaminate + Orthophosphate (R10304, EC 2.5.1.101). Catalysed by N,N'-diacetyllegionaminate synthase: neuB (CJ263_08140).
Step 3: N,N'-Diacetyllegionaminate => CMP-N,N'-diacetyllegionaminate. CTP + N,N'-Diacetyllegionaminate <=> CMP-N,N'-diacetyllegionaminate + Diphosphate (R10182, EC 2.7.7.82). Catalysed by CMP-N,N'-diacetyllegionaminic acid synthase: CJ263_08125.

## GDP-Man biosynthesis, Fru-6P => GDP-Man (module M01000, complete in this genome)
Step 1: D-Fructose 6-phosphate <=> D-Mannose 6-phosphate. D-Mannose 6-phosphate <=> D-Fructose 6-phosphate (R00772, EC 5.3.1.8). Catalysed by mannose-6-phosphate isomerase: CJ263_14450.
Step 2: D-Mannose 6-phosphate <=> D-Mannose 1-phosphate (R01818, EC 5.4.2.8). Catalysed by phosphomannomutase: glmM (CJ263_18475).
Step 3: D-Mannose 1-phosphate => GDP-mannose. GTP + D-Mannose 1-phosphate <=> Diphosphate + GDP-mannose (R00885, EC 2.7.7.13). Catalysed by mannose-1-phosphate guanylyltransferase: CJ263_12990.

## UDP-Gal biosynthesis, Gal => UDP-Gal (module M00554, complete in this genome)
Step 1: alpha-D-Galactose => alpha-D-Galactose 1-phosphate. ATP + alpha-D-Galactose <=> ADP + alpha-D-Galactose 1-phosphate (R01092, EC 2.7.1.6). Catalysed by galactokinase: galK (CJ263_05435), galK (CJ263_19915).
Step 2: alpha-D-Galactose 1-phosphate => UDP-alpha-D-galactose. UDP-glucose + alpha-D-Galactose 1-phosphate <=> D-Glucose 1-phosphate + UDP-alpha-D-galactose (R00955, EC 2.7.7.12). Catalysed by UDPglucose--hexose-1-phosphate uridylyltransferase: CJ263_05430.

## UDP-GlcA/GalA biosynthesis, UDP-Glc => UDP-GlcA => UDP-GalA (module M00999, complete in this genome)
Step 1: UDP-glucose => UDP-glucuronate. UDP-glucose + H2O + 2 NAD+ <=> UDP-glucuronate + 2 NADH + 2 H+ (R00286, EC 1.1.1.22). Catalysed by UDPglucose 6-dehydrogenase: CJ263_00535.
Step 2: UDP-glucuronate <=> UDP-D-galacturonate (R01385, EC 5.1.3.6). Catalysed by UDP-glucuronate 4-epimerase: CJ263_00540.

## UDP-ManNAcA biosynthesis, UDP-GlcNAc => UDP-ManNAcA (module M01014, complete in this genome)
Step 1: UDP-N-acetyl-alpha-D-glucosamine <=> UDP-N-acetyl-D-mannosamine (R00420, EC 5.1.3.14). Catalysed by UDP-N-acetylglucosamine 2-epimerase (non-hydrolysing): CJ263_00600.
Step 2: UDP-N-acetyl-D-mannosamine => UDP-N-acetyl-D-mannosaminouronate. UDP-N-acetyl-D-mannosamine + 2 NAD+ + H2O <=> UDP-N-acetyl-D-mannosaminouronate + 2 NADH + 2 H+ (R03317, EC 1.1.1.336). Catalysed by UDP-N-acetyl-D-mannosaminuronic acid dehydrogenase: CJ263_00605.

## UDP-MurNAc biosynthesis, Fru-6P => UDP-MurNAc (module M00995, partly present)
Step 1: D-Fructose 6-phosphate => D-Glucosamine 6-phosphate. L-Glutamine + D-Fructose 6-phosphate <=> L-Glutamate + D-Glucosamine 6-phosphate (R00768, EC 2.6.1.16). Catalysed by glutamine---fructose-6-phosphate transaminase (isomerizing): glmS (CJ263_09600).
Step 2: D-Glucosamine 6-phosphate => alpha-D-Glucosamine 1-phosphate. Reaction R02060. No gene is listed for this step.
Step 3: alpha-D-Glucosamine 1-phosphate => N-Acetyl-alpha-D-glucosamine 1-phosphate. Acetyl-CoA + alpha-D-Glucosamine 1-phosphate <=> CoA + N-Acetyl-alpha-D-glucosamine 1-phosphate (R05332, EC 2.3.1.157). Catalysed by bifunctional UDP-N-acetylglucosamine pyrophosphorylase / glucosamine-1-phosphate N-acetyltransferase: CJ263_18095.
Step 4: N-Acetyl-alpha-D-glucosamine 1-phosphate => UDP-N-acetyl-alpha-D-glucosamine. UTP + N-Acetyl-alpha-D-glucosamine 1-phosphate <=> Diphosphate + UDP-N-acetyl-alpha-D-glucosamine (R00416, EC 2.7.7.23). Catalysed by bifunctional UDP-N-acetylglucosamine pyrophosphorylase / glucosamine-1-phosphate N-acetyltransferase: CJ263_18095.
Step 5: UDP-N-acetyl-alpha-D-glucosamine => UDP-N-acetyl-3-(1-carboxyvinyl)-D-glucosamine. Phosphoenolpyruvate + UDP-N-acetyl-alpha-D-glucosamine <=> UDP-N-acetyl-3-(1-carboxyvinyl)-D-glucosamine + Orthophosphate (R00660, EC 2.5.1.7). Catalysed by UDP-N-acetylglucosamine 1-carboxyvinyltransferase: murA (CJ263_19970).
Step 6: UDP-N-acetyl-3-(1-carboxyvinyl)-D-glucosamine => UDP-N-acetylmuramate. UDP-N-acetylmuramate + NAD+ <=> UDP-N-acetyl-3-(1-carboxyvinyl)-D-glucosamine + NADH + H+ (R03191, EC 1.3.1.98). Catalysed by UDP-N-acetylmuramate dehydrogenase: CJ263_14045. Alternatively: UDP-N-acetylmuramate + NADP+ <=> UDP-N-acetyl-3-(1-carboxyvinyl)-D-glucosamine + NADPH + H+ (R03192, EC 1.3.1.98). Catalysed by UDP-N-acetylmuramate dehydrogenase: CJ263_14045.

## UDP-Glc biosynthesis, Glc => UDP-Glc (module M00549, partly present)
Step 1: alpha-D-Glucose => alpha-D-Glucose 6-phosphate. Polyphosphate + alpha-D-Glucose <=> Polyphosphate + alpha-D-Glucose 6-phosphate (R02189, EC 2.7.1.63). Catalysed by polyphosphate glucokinase: CJ263_03000.
Step 2: alpha-D-Glucose 6-phosphate => D-Glucose 1-phosphate. D-Glucose 1-phosphate <=> alpha-D-Glucose 6-phosphate (R00959, EC 5.4.2.2). Catalysed by phosphoglucomutase: CJ263_17605.
Step 3: D-Glucose 1-phosphate => UDP-glucose. Reaction R00289. No gene is listed for this step.

## Further reactions
  UDP-2-acetamido-2-deoxy-alpha-D-ribo-hex-3-uluronate => UDP-2-acetamido-3-amino-2,3-dideoxy-alpha-D-glucuronate. UDP-2-acetamido-2-deoxy-alpha-D-ribo-hex-3-uluronate + L-Glutamate <=> UDP-2-acetamido-3-amino-2,3-dideoxy-alpha-D-glucuronate + 2-Oxoglutarate (R10141, EC 2.6.1.98). Catalysed by UDP-2-acetamido-2-deoxy-ribo-hexuluronate aminotransferase: CJ263_04510.
  GDP-4-dehydro-6-deoxy-D-mannose => GDP-4-amino-4,6-dideoxy-alpha-D-mannose. GDP-4-amino-4,6-dideoxy-alpha-D-mannose + 2-Oxoglutarate <=> GDP-4-dehydro-6-deoxy-D-mannose + L-Glutamate (R10460, EC 2.6.1.102). Catalysed by perosamine synthetase: CJ263_08150.
  1,6-Anhydro-N-acetyl-beta-muramate => N-Acetylmuramic acid 6-phosphate. ATP + 1,6-Anhydro-N-acetyl-beta-muramate + H2O <=> ADP + N-Acetylmuramic acid 6-phosphate (R12755, EC 2.7.1.170). Catalysed by anhydro-N-acetylmuramic acid kinase: CJ263_00795.
  UDP-2-acetamido-4-amino-2,4,6-trideoxy-alpha-D-glucose => UDP-N,N'-diacetylbacillosamine. UDP-2-acetamido-4-amino-2,4,6-trideoxy-alpha-D-glucose + Acetyl-CoA <=> UDP-N,N'-diacetylbacillosamine + CoA (R10099, EC 2.3.1.203). Catalysed by UDP-N-acetylbacillosamine N-acetyltransferase: CJ263_08145.
  myo-Inositol => D-Glucuronate. myo-Inositol + Oxygen <=> D-Glucuronate + H2O (R01184, EC 1.13.99.1). Catalysed by inositol oxygenase: CJ263_14555.
  UDP-glucose <=> UDP-alpha-D-galactose (R00291, EC 5.1.3.2). Catalysed by UDP-glucose 4-epimerase: galE (CJ263_04505), galE (CJ263_05425).
  alpha-D-Glucose 6-phosphate <=> D-Fructose 6-phosphate (R13199, EC 5.3.1.9). Catalysed by glucose-6-phosphate isomerase: CJ263_09450.
  D-Fructose => D-Fructose 6-phosphate. ATP + D-Fructose <=> ADP + D-Fructose 6-phosphate (R00760, EC 2.7.1.4). Catalysed by fructokinase: CJ263_09110.

## Modules complete in this genome
  CMP-KDO biosynthesis, ribulose-5P => CMP-KDO (M00063)
  UDP-Gal biosynthesis, Gal => UDP-Gal (M00554)
  dTDP-L-Rha biosynthesis, Glc-1P => dTDP-L-Rha (M00793)
  UDP-GalNAcA biosynthesis, UDP-GlcNAc => UDP-GalNAcA (M01036)
  UDP-GlcA/GalA biosynthesis, UDP-Glc => UDP-GlcA => UDP-GalA (M00999)
  UDP-ManNAcA biosynthesis, UDP-GlcNAc => UDP-ManNAcA (M01014)
  CMP-Leg5Ac7Ac biosynthesis, UDP-BacNAc4NAc => CMP-Leg5Ac7Ac (M01011)
  GDP-Man biosynthesis, Fru-6P => GDP-Man (M01000)
